AGORA2 Pseudomonas aeruginosa UCBPP PA14: Nitrogen metabolism
Organism: Pseudomonas aeruginosa UCBPP PA14
14 reactions and 10 genes.
Reactions are grouped by the subsystem they have in other AGORA2 strains.

reaction | equation | compartment | EC | gene rule | PMID
N-(Carboxyaminomethyl)urea aminohydrolase | 2 proton + N-(Carboxyaminomethyl)urea ⇌ Carbon dioxide + N-(Aminomethyl)urea | cytoplasm | - | PA14_RS18230 or WP_003110786.1 | -
N-(Aminomethyl)urea aminohydrolase | Water + N-(Aminomethyl)urea ⇌ N-(Hydroxymethyl)urea + Ammonium | cytoplasm | - | PA14_RS18230 or WP_003110786.1 | -
carbamate hydro-lyase | Cyanate + Water → Carbamate | cytoplasm | 4.2.1.104 | WP_011666684.1 or PA14_RS15435 | -
carbamate hydro-lyase | Carbamate + 2 proton ⇌ Carbon dioxide + Ammonium | cytoplasm | 4.2.1.104 | WP_011666684.1 or PA14_RS15435 | -
Cyanate C-N-lyase | Cyanate + proton + Bicarbonate ⇌ Carbamate + Carbon dioxide | cytoplasm | - | PA14_RS15435 or WP_011666684.1 | -
Nitrogen:(NAD) oxidoreductase (N2O-forming) | proton + Nitrous oxide + Nicotinamide adenine dinucleotide - reduced → Water + Nitrogen + Nicotinamide adenine dinucleotide | cytoplasm | 1.7.2.4 | PA14_RS08095 | -
Cytochrome cd1 nitrite reductase (EC:1.7.2.1) | Ferricytochrome c + Water + Nitric oxide ⇌ Ferrocytochrome C + 2 proton + Nitrite | cytoplasm | 1.7.2.1 | 208963.12.553_47.peg or 208963.12.554_43.peg | -
nitric oxide dioxygenase | Nicotinamide adenine dinucleotide - reduced + 2 Nitric oxide + 2 O2 → proton + Nicotinamide adenine dinucleotide + 2 Nitrate | cytoplasm | 1.14.12.17 | 208963.12.2421_87.peg | -
nitrate reductase NADH | proton + Nicotinamide adenine dinucleotide - reduced + Nitrate → Water + Nicotinamide adenine dinucleotide + Nitrite | cytoplasm | 1.7.1.1 | 208963.12.3402_34.peg | -
nitrate reductase NADPH | proton + Nicotinamide adenine dinucleotide phosphate - reduced + Nitrate → Water + Nicotinamide adenine dinucleotide phosphate + Nitrite | cytoplasm | 1.7.1.3 | 208963.12.3402_34.peg | -
nitric oxide dioxygenase | Nicotinamide adenine dinucleotide phosphate - reduced + 2 Nitric oxide + 2 O2 → proton + Nicotinamide adenine dinucleotide phosphate + 2 Nitrate | cytoplasm | 1.14.12.17 | 208963.12.2421_87.peg | -
Ureidoglycolate hydrolase | Water + 2 proton + (-)-Ureidoglycolate → Carbon dioxide + glyoxylate + 2 Ammonium | cytoplasm | 3.5.3.19 | PA14_RS18235 | -
Nitrous-oxide:(acceptor) oxidoreductase (NO-forming), periplasmatic | Menaquinol 8 [cytoplasm] + 2 Nitric oxide [periplasm] ⇌ Water [periplasm] + Menaquinone 8 [cytoplasm] + Nitrous oxide [periplasm] | several | - | - | -
Nitrous-oxide reductase (Menaquinol), periplasmatic | Menaquinone 8 [cytoplasm] + Nitrous oxide [periplasm] → Water [periplasm] + Menaquinol 8 [cytoplasm] + Nitrogen [periplasm] | several | - | - | -